Arginine and proline metabolism in Streptococcus agalactiae GB00555
Subsystem of AGORA2 Streptococcus agalactiae GB00555, a genome-scale metabolic model of Streptococcus agalactiae GB00555, version 2.01. It holds 18 reactions and 27 genes.

- 1-Pyrroline-4-hydroxy-2-carboxylate + H2O + H+ ⇌ 2,5-Dioxopentanoate + Ammonium in the cytosol. 1-Pyrroline-4-hydroxy-2-carboxylate aminohydrolase (decyclizing) (EC 3.5.4.22), encoded by SAG0328_RS119735.
- 5-Deoxyadenosine + H2O → 5-deoxyribose + Adenine in the cytosol. 5-deoxyadenosine nuclosidase, no gene assigned.
- S-Adenosyl-L-methionine + H+ → S-Adenosylmethioninamine + CO2 in the cytosol. Adenosylmethionine Decarboxylase (EC 4.1.1.50), no gene assigned.
- 4-Aminobutanoate + L-arginine ⇌ 4-Guanidinobutanoate + Ornithine in the cytosol. L-Arginine:glycine amidinotransferase, encoded by fsa or SAG0328_RS111895 or SAG0328_RS112790 or SAG0328_RS111535.
- 2-Oxoglutarate + Ornithine → L-Glutamate 5-semialdehyde + L-glutamate in the cytosol. ornithine transaminase (EC 2.6.1.13), no gene assigned.
- ATP + L-glutamate → ADP + L-Glutamate 5-phosphate in the cytosol. glutamate 5-kinase (EC 2.7.2.11), encoded by 1154919.3.1756.peg.
- L-arginine + H2O → L-citrulline + Ammonium in the cytosol. Arginine deiminase (EC 3.5.3.6), encoded by (SAG0328_RS114565 or WP_000194840.1) or (WP_000194840.1 or SAG0328_RS114565).
- ATP + CO2 + Ammonium ⇌ ADP + Carbamoyl phosphate + 2 H+ in the cytosol. Carbamate kinase (EC 2.7.2.2), encoded by SAG0328_RS114855 or WP_000237846.1 or SAG0328_RS114545 or arcC.
- N(2)-acetyl-L-ornithine + Carbamoyl phosphate → N-Acetyl-L-citrulline + phosphate in the cytosol. N-acetylornithine carbamoyltransferase (EC 2.1.3.9), encoded by WP_000141743.1 or tkt or SAG0328_RS112530 or QOR44_RS01285 or QOR44_RS01290 or SAG0328_RS111900.
- creatinine + H2O + H+ ⇌ N-Methylhydantoin + Ammonium in the cytosol. Creatinine iminohydrolase, encoded by SAG0328_RS119725.
- 2-Oxoglutarate + erythro-4-hydroxy-L-glutamate(1-) → 4-hydroxy-2-oxoglutarate(2-) + L-glutamate in the cytosol. L-Erythro-4-Hydroxyglutamate:2-Oxoglutarate Aminotransferase (EC 2.6.1.1), encoded by SAG0328_RS117505 or QOR44_RS02875.
- 4-hydroxy-2-oxoglutarate(2-) ⇌ glyoxylate + Pyruvate in the cytosol. 2-dehydro-3-deoxy-phosphogluconate aldolase (EC 4.1.2.14), encoded by (SAG0328_RS119960 and SAG0328_RS119960) or SAG0328_RS119960.
- gamma-glutamyl-gamma-butyraldehyde + H2O + NADP+ ⇌ gamma-glutamyl-gamma aminobutyric acid + 2 H+ + NADPH in the cytosol. gamma-glutamyl-gamma aminobutyric acid dehydrogenase (EC 1.2.1.-), encoded by SAG0328_RS118620 or WP_000542450.1.
- gamma-glutamyl-gamma-butyraldehyde + H2O + NAD+ ⇌ gamma-glutamyl-gamma aminobutyric acid + 2 H+ + NADH in the cytosol. Gamma-glutamyl-gamma aminobutyric acid dehydrogenase, NAD (EC 1.2.1.-), encoded by SAG0328_RS118620 or WP_000542450.1.
- 5-Methylthioadenosine + H2O → 5-Methylthio-D-ribose + Adenine in the cytosol. methylthioadenosine nucleosidase (EC 3.2.2.16), encoded by SAG0328_RS120405 and SAG0328_RS120405.
- NADP+ + L-proline ⇌ 1-Pyrroline-5-carboxylate + 2 H+ + NADPH in the cytosol. L-ProlineNADP+ 5-oxidoreductase (EC 1.5.1.2), encoded by SAG0328_RS113705 or WP_001865901.1.
- NAD+ + L-proline → 1-Pyrroline-5-carboxylate + 2 H+ + NADH in the cytosol. L-ProlineNAD+ 5-Oxidoreductase (EC 1.5.1.2, 1.5.99.8), encoded by WP_001865901.1 or SAG0328_RS113705.
- 2 H2O + 2 H+ + N2-Succinyl-L-arginine → CO2 + 2 Ammonium + N2-Succinyl-L-ornithine in the cytosol. Succinylarginine dihydrolase (EC 2.6.1.69), encoded by WP_000194840.1 or SAG0328_RS114565.